Styrene degradation - Listeria monocytogenes ATCC 19117 (serotype 4d)
KEGG pathway lmoa00643
Organism: Listeria monocytogenes ATCC 19117 (serotype 4d) (Prokaryotes > Bacteria > Bacilli > Listeria)
The steps and any description are KEGG's general ones. This genome's genes are matched to them by orthology.
Class: Metabolism > Xenobiotics biodegradation and metabolism

[Reactions]
- Lactoyl-CoA => (S)-Lactate. Lactoyl-CoA + Acetate <=> (S)-Lactate + Acetyl-CoA (R05508, EC 2.8.3.1). Catalysed by propionate CoA-transferase: pct (LMOATCC19117_2196).
- Acrylamide => Acrylic acid. Acrylic acid + Ammonia <=> Acrylamide + H2O (R05551, EC 3.5.1.4). Catalysed by amidase: LMOATCC19117_0867, LMOATCC19117_2613.
- 3-Vinylcatechol => 2-Hydroxy-6-oxoocta-2,4,7-trienoate. 3-Vinylcatechol + Oxygen <=> 2-Hydroxy-6-oxoocta-2,4,7-trienoate (R05404, EC 1.13.11.2). Catalysed by catechol 2,3-dioxygenase: LMOATCC19117_0678.
- 2-Phenylacetamide => Phenylacetic acid. 2-Phenylacetamide + H2O <=> Phenylacetic acid + Ammonia (R02540, EC 3.5.1.4). Catalysed by amidase: LMOATCC19117_0867, LMOATCC19117_2613.
